One subsystem of Enterobacter-Hormaechei (paromita98/RECONSTRUCTION-OF-GENOME-SCALE-METABOLIC-MODEL), a genome-scale metabolic model of Enterobacter hormaechei: 5 reactions and 2 genes.

reaction | equation | compartment | EC | gene rule | PMID
rxn04674 | S-Adenosyl-L-methionine + Demethylphylloquinone -> H+ + S-Adenosyl-homocysteine + Vitamin K1 | cytosol | 2.1.1.163 | NZ_CP035385_1_210715_211467 | -
1,4-dihydroxy-2-naphthoate octaprenyltransferase | 1-4-Dihydroxy-2-naphthoate + Farnesylfarnesylgeraniol -> PPi + CO2 + 2-Demethylmenaquinol 8 | cytosol | 2.5.1.74 | NZ_CP035385_1_4718266_4719180 | -
S-adenosylmethione:2-demthylmenaquinole methyltransferase (menaquinone 8) | S-Adenosyl-L-methionine + 2-Demethylmenaquinol 8 -> H+ + S-Adenosyl-homocysteine + Menaquinol 8 | cytosol | 2.1.1.163 | NZ_CP035385_1_210715_211467 | -
1-4-dihydroxy-2-naphthoate-hexaprenyltransferase | 1-4-Dihydroxy-2-naphthoate + all-trans-Hexaprenyl diphosphate -> PPi + CO2 + 2-[(2E,6E,10E,14E,18E)-3,7,11,15,19,23-hexamethyltetracosa-2,6,10,14,18,22-hexaen-1-yl]naphthalene-1,4-diol | cytosol | 2.5.1.74 | NZ_CP035385_1_4718266_4719180 | -
RXN-9220 | S-Adenosyl-L-methionine + 2-[(2E,6E,10E,14E,18E)-3,7,11,15,19,23-hexamethyltetracosa-2,6,10,14,18,22-hexaen-1-yl]naphthalene-1,4-diol -> H+ + S-Adenosyl-homocysteine + Menaquinol6 | cytosol | 2.1.1.163 | NZ_CP035385_1_210715_211467 | -

Genes: NZ_CP035385_1_210715_211467, NZ_CP035385_1_4718266_4719180

Subsystem: menaquinol-10 biosynthesis